Histidine metabolism in an organism or community that the file does not name
Subsystem of PS_utrecht_gapfilled_RCH2-larabinose (NJPBioInfoProjects/bf768_final_project_psimiae_database), a genome-scale metabolic model of an organism or community that the file does not name. It holds 4 reactions.
The model file names no subsystems; reactions are grouped by the subsystem or pathway that their identifiers have in BiGG, VMH, KEGG or MetaCyc, so a group may be only a fragment of its pathway.

1. 5-Formiminotetrahydrofolate:L-glutamate N-formiminotransferase, EC 2.1.2.5
   5-Formiminotetrahydrofolate + L-Glutamate => N-Formimino-L-glutamate + Tetrahydrofolate  (cytosol)
   Rhea 15100; KEGG R02287; MetaNetX MNXR139093

2. 4-imidazolone-5-propanoate amidohydrolase, EC 3.5.2.7
   N-Formimino-L-glutamate => H+ + H2O + 4-Imidazolone-5-propanoate  (cytosol)
   Rhea 23661, 23663; KEGG R02288; MetaNetX MNXR137949

3. 4,5-Dihydro-4-oxo-5-imidazolepropanoate hydro-lyase, EC 4.2.1.49
   4-Imidazolone-5-propanoate + H+ => H2O + Urocanate  (cytosol)
   Rhea 13104, 13103; KEGG R02914; MetaNetX MNXR105150

4. L-histidine ammonia-lyase (urocanate-forming), EC 4.3.1.3
   NH3 + Urocanate => L-Histidine  (cytosol)
   Rhea 21233, 21235; KEGG R01168; MetaNetX MNXR100639